KBase model GCF_000009605.1: Riboflavin metabolism
Organism: Buchnera aphidicola str. APS (Acyrthosiphon pisum)
9 reactions and 7 genes.
The model file names no subsystems; reactions are grouped by the subsystem or pathway that their identifiers have in BiGG, VMH, KEGG or MetaCyc, so a group may be only a fragment of its pathway.

- D-Ribulose5-phosphate => Formate + H+ + 3-4-dihydroxy-2-butanone4-phosphate in the cytosol. D-ribulose 5-phosphate formate-lyase (L-3,4-dihydroxybutan-2-one 4-phosphate-forming) (EC 4.1.99.12), encoded by BU059 and BU271.
- 4--1-D-Ribitylamino-5-aminouracil + 3-4-dihydroxy-2-butanone4-phosphate <=> 2 H2O + Phosphate + H+ + 6-7-Dimethyl-8--1-D-ribityllumazine in the cytosol. 5-amino-6-(D-ribitylamino)uracil butanedionetransferase (EC 2.5.1.78), encoded by BU459.
- H+ + 2 6-7-Dimethyl-8--1-D-ribityllumazine => Riboflavin + 4--1-D-Ribitylamino-5-aminouracil in the cytosol. 6,7-Dimethyl-8-(1-D-ribityl)lumazine:6,7-dimethyl-8-(1-D-ribityl)lumazine 2,3-butanediyltransferase (EC 2.5.1.9), encoded by BU112.
- ATP + Riboflavin <=> ADP + FMN + H+ in the cytosol. ATP:riboflavin 5'-phosphotransferase (EC 2.7.1.26), encoded by BU150.
- ATP + FMN => PPi + FAD in the cytosol. ATP:FMN adenylyltransferase (EC 2.7.7.2), encoded by BU150.
- 3 H2O + GTP => PPi + Formate + 3 H+ + 2,5-Diamino-6-(5'-phosphoribosylamino)-4-pyrimidineone in the cytosol. GTP 7,8-8,9-dihydrolase (diphosphate-forming) (EC 3.5.4.25), encoded by BU271.
- H2O + H+ + 2,5-Diamino-6-(5'-phosphoribosylamino)-4-pyrimidineone => NH3 + 5-Amino-6--5-phosphoribosylaminouracil in the cytosol. 2,5-Diamino-6-hydroxy-4-(5-phosphoribosylamino)-pyrimidine 2-aminohydrolase (EC 3.5.4.26), encoded by BU461 and BU462.
- NADP + 5-Amino-6--5-phosphoribitylaminouracil <=> NADPH + H+ + 5-Amino-6--5-phosphoribosylaminouracil in the cytosol. 5-amino-6-(5-phosphoribitylamino)uracil:NADP+ 1'-oxidoreductase (EC 1.1.1.193), encoded by BU462.
- H2O + 5-Amino-6--5-phosphoribitylaminouracil => Phosphate + 4--1-D-Ribitylamino-5-aminouracil in the cytosol. pyrimidine phosphatase (EC 3.1.3.-, 3.1.3.104), no gene assigned.

Genes: BU059, BU271, BU150, BU459, BU112, BU461, BU462